Glycerophospholipid metabolism - Cardinium endosymbiont of Sogatella furcifera
KEGG pathway cec00564
Organism: Cardinium endosymbiont of Sogatella furcifera (Prokaryotes > Bacteria > Bacteroidota > Cardinium)
Projected from a reference pathway through KEGG orthologs, so not all of it need apply to this organism.
Class: Metabolism > Lipid metabolism

[Phosphatidylethanolamine (PE) biosynthesis, PA => PS => PE (module M00093, complete in this genome)]
(1) Phosphatidate => CDP-diacylglycerol. CTP + Phosphatidate <=> Diphosphate + CDP-diacylglycerol (R01799, EC 2.7.7.41). Catalysed by phosphatidate cytidylyltransferase: CE557_564.
(2) CDP-diacylglycerol => Phosphatidylserine. CDP-diacylglycerol + L-Serine <=> CMP + Phosphatidylserine (R01800, EC 2.7.8.8). Catalysed by CDP-diacylglycerol---serine O-phosphatidyltransferase: CE557_308.
(3) Phosphatidylserine => Phosphatidylethanolamine. Phosphatidylserine <=> Phosphatidylethanolamine + CO2 (R02055, EC 4.1.1.65). Catalysed by phosphatidylserine decarboxylase: CE557_563.

[Further reactions]
- sn-Glycerol 3-phosphate <=> Glycerone phosphate. sn-Glycerol 3-phosphate + NAD+ <=> Glycerone phosphate + NADH + H+ (R00842, EC 1.1.1.94). Catalysed by glycerol-3-phosphate dehydrogenase (NAD(P)+): CE557_028.
- sn-Glycerol 3-phosphate <=> Glycerone phosphate. sn-Glycerol 3-phosphate + NADP+ <=> Glycerone phosphate + NADPH + H+ (R00844, EC 1.1.1.94). Catalysed by glycerol-3-phosphate dehydrogenase (NAD(P)+): CE557_028.
- sn-Glycerol 3-phosphate => 1-Acyl-sn-glycerol 3-phosphate. sn-Glycerol 3-phosphate + Acyl-CoA <=> 1-Acyl-sn-glycerol 3-phosphate + CoA (R00851, EC 2.3.1.15). Catalysed by glycerol-3-phosphate O-acyltransferase: CE557_027.

[Modules complete in this genome]
- Phosphatidylethanolamine (PE) biosynthesis, PA => PS => PE (M00093)
